Organism: Bos taurus
Category: Metabolite Pathway / Metabolic
Propagated by homology from SMP0016832

Reactions among these elements:
1. Dihydroxyacetone phosphate + NADH => Glycerol 3-phosphate + NAD; catalyst: Glycerol-3-phosphate dehydrogenase [NAD(+)], cytoplasmic (GPD1)
2. Tetradecanoyl-CoA  + Glycerol 3-phosphate => Coenzyme A + LysoPA(14:0/0:0); catalyst: Glycerol-3-phosphate acyltransferase (GNPAT), glycerol-3-phosphate acyltransferase
3. LysoPA(14:0/0:0) + Eicosatetraenoyl-CoA => Coenzyme A + PA(14:0/20:4(8Z,11Z,14Z,17Z)); catalyst: 1-Acyl-sn-glycerol-3-phosphate acyltransferase (AGPAT1)
4. PA(14:0/20:4(8Z,11Z,14Z,17Z)) + Water => DG(14:0/20:4(8Z,11Z,14Z,17Z)/0:0) + Phosphate; catalyst: Phosphatidate phosphatase
5. DG(14:0/20:4(8Z,11Z,14Z,17Z)/0:0) + Arachidonyl-CoA => TG(14:0/20:4(8Z,11Z,14Z,17Z)/20:4(5Z,8Z,11Z,14Z)) + Coenzyme A; catalyst: Diacylglycerol O-acyltransferase

Proteins:
Glycerol-3-phosphate dehydrogenase [NAD(+)], cytoplasmic (GPD1, Q5EA88)

Metabolites:
Arachidonyl-CoA; Coenzyme A; DG(14:0/20:4(8Z,11Z,14Z,17Z)/0:0); Dihydroxyacetone phosphate; Eicosatetraenoyl-CoA; Glycerol 3-phosphate; Hydrogen Ion; LysoPA(14:0/0:0); NAD; NADH; PA(14:0/20:4(8Z,11Z,14Z,17Z)); Phosphate; Tetradecanoyl-CoA ; TG(14:0/20:4(8Z,11Z,14Z,17Z)/20:4(5Z,8Z,11Z,14Z)); Water

Summary:
A triglyceride (TG, triacylglycerol, TAG, or triacylglyceride) is an ester derived from glycerol and three fatty acids. Triglycerides are the main constituents of body fat in humans and other animals, as well as vegetable fat. They are also present in the blood to enable the bidirectional transference of adipose fat and blood glucose from the liver, and are a major component of human skin oils. (Wikipedia) De novo biosynthesis of triglycerides is also known as the phosphatidic acid pathway, and it is mainly associated with the liver and adipose tissue. All membrane-localized enzymes are coloured dark green in the image. First, dihydroxyacetone phosphate (or glycerone phosphate) from glycolysis is used by the cytosolic enzyme glycerol-3-phosphate dehydrogenase [NAD(+)] to synthesize sn-glycerol 3-phosphate. Second, the mitochondrial outer membrane enzyme glycerol-3-phosphate acyltransferase esterifies an acyl-group to the sn-1 position of sn-glycerol 3-phosphate to form 1-acyl-sn-glycerol 3-phosphate (lysophosphatidic acid or LPA). The next three steps are localized to the endoplasmic reticulum membrane. The enzyme 1-acyl-sn-glycerol-3-phosphate acyltransferase converts LPA into phosphatidic acid (1,2-diacyl-sn-glycerol 3-phosphate) by esterifying an acyl-group to the sn-2 position of the glycerol backbone. Next, magnesium-dependent phosphatidate phosphatase catalyzes the conversion of phosphatidic acid into diacylglycerol. Last, the enzyme diacylglycerol O-acyltransferase synthesizes triacylglycerol from diacylglycerol and a fatty acyl-CoA.

References:
PMID 16305752, PMID 16276094, PMID 11860120, PMID 19393038, PMID 11827942, PMID 12077321

Pathway: De Novo Triacylglycerol Biosynthesis TG(14:0/20:4(8Z,11Z,14Z,17Z)/20:4(5Z,8Z,11Z,14Z)) (SMP0151351, PW153020)